Nostoc-punctiforme (paromita98/RECONSTRUCTION-OF-GENOME-SCALE-METABOLIC-MODEL): D-galactosamine and N-acetyl-D-galactosamine degradation
Organism: Nostoc punctiforme
5 reactions and 1 gene.

- H2O + N-Acetyl-D-glucosamine 6-phosphate → Acetate + D-Glucosamine phosphate in the cytosol. N-Acetyl-D-glucosamine-6-phosphate amidohydrolase (EC 3.5.1.25, 3.5.1.80), no gene assigned.
- H2O + N-Acetyl-D-galactosamine 6-phosphate ⇌ Acetate + D-Galactosamine 6-phosphate in the cytosol. N-Acetyl-D-galactosamine 6-phosphate amidohydrolase (EC 3.5.1.25, 3.5.1.80), no gene assigned.
- H2O + D-Galactosamine 6-phosphate → H+ + NH3 + D-Tagatose 6-phosphate in the cytosol. rxn11877 (EC 5.3.1.-), no gene assigned.
- ATP + D-Tagatose 6-phosphate → H+ + ADP + D-Tagatose 1,6-biphosphate in the cytosol. ATP:D-tagatose-6-phosphate 1-phosphotransferase (EC 2.7.1.11), encoded by NC_010628_1_584305_583232.
- D-Tagatose 1,6-biphosphate ⇌ Glycerone-phosphate + Glyceraldehyde3-phosphate in the cytosol. D-tagatose 1,6-bisphosphate D-glyceraldehyde-3-phosphate-lyase (glycerone-phosphate-forming) (EC 4.1.2.40), no gene assigned.